# Cardiolipin Biosynthesis CL(14:0/19:0/19:0/i-20:0) (PW203182)

Organism: Homo sapiens
Category: Metabolic

## Summary
Cardiolipin (CL) is an important component of the inner mitochondrial membrane where it constitutes about 20% of the total lipid composition. It is essential for the optimal function of numerous enzymes that are involved in mitochondrial energy metabolism (Wikipedia). Cardiolipin biosynthesis occurs mainly in the mitochondria, but there also exists an alternative synthesis route for CDP-diacylglycerol that takes place in the endoplasmic reticulum. This second route may supplement this pathway. All membrane-localized enzymes are coloured dark green in the image. First, dihydroxyacetone phosphate (or glycerone phosphate) from glycolysis is used by the cytosolic enzyme glycerol-3-phosphate dehydrogenase [NAD(+)] to synthesize sn-glycerol 3-phosphate. Second, the mitochondrial outer membrane enzyme glycerol-3-phosphate acyltransferase esterifies an acyl-group to the sn-1 position of sn-glycerol 3-phosphate to form 1-acyl-sn-glycerol 3-phosphate (lysophosphatidic acid or LPA). Third, the enzyme 1-acyl-sn-glycerol-3-phosphate acyltransferase converts LPA into phosphatidic acid (PA or 1,2-diacyl-sn-glycerol 3-phosphate) by esterifying an acyl-group to the sn-2 position of the glycerol backbone. PA is then transferred to the inner mitochondrial membrane to continue cardiolipin synthesis. Fourth, magnesium-dependent phosphatidate cytidylyltransferase catalyzes the conversion of PA into CDP-diacylglycerol. Fifth, CDP-diacylglycerol--glycerol-3-phosphate 3-phosphatidyltransferase synthesizes phosphatidylglycerophosphate (PGP). Sixth, phosphatidylglycerophosphatase and protein-tyrosine phosphatase dephosphorylates PGP to form phosphatidylglycerol (PG). Last, cardiolipin synthase catalyzes the synthesis of cardiolipin by transferring a phosphatidyl group from a second CDP-diacylglycerol to PG. It requires a divalent metal cation cofactor.

## References
PMID 16678169, PMID 21173190, PMID 22409430, PMID 16460752